A KEGG organism pathway
Organism: Saccharomyces cerevisiae (budding yeast) (Eukaryotes > Fungi > Ascomycetes > Saccharomycetes) (part 2 of 2)

[Reaction sequence 13]
(1) Octanoyl-CoA => [Lipoyl-carrier protein E2]-N6-octanoyl-L-lysine. Octanoyl-CoA + Lipoyl-carrier protein E2 <=> [Lipoyl-carrier protein E2]-N6-octanoyl-L-lysine + CoA (R12431, EC 2.3.1.-). Catalysed by octanoyl-CoA:protein transferase: AIM22 (YJL046W).
(2) [Lipoyl-carrier protein E2]-N6-octanoyl-L-lysine => Enzyme N6-(dihydrolipoyl)lysine. [Lipoyl-carrier protein E2]-N6-octanoyl-L-lysine + [Fe-S] cluster scaffold protein carrying a [4Fe-4S]2+ cluster + 2 S-Adenosyl-L-methionine + 2 Reduced [2Fe-2S] ferredoxin + 8 H+ <=> Enzyme N6-(dihydrolipoyl)lysine + [Fe-S] cluster scaffold protein + 2 Hydrogen sulfide + 4 Fe2+ + 2 L-Methionine + 2 5'-Deoxyadenosine + 2 Oxidized [2Fe-2S] ferredoxin (R12423, EC 2.8.1.8). Catalysed by lipoyl synthase: LIP5.

[Reaction sequence 14 (genes listed for only part of it)]
(1) GTP => Formamidopyrimidine nucleoside triphosphate. GTP + H2O <=> Formamidopyrimidine nucleoside triphosphate (R00428, EC 3.5.4.16). Catalysed by GTP cyclohydrolase IA: FOL2 (YGR267C).
(2) Formamidopyrimidine nucleoside triphosphate => 2,5-Diaminopyrimidine nucleoside triphosphate. Formamidopyrimidine nucleoside triphosphate + H2O <=> 2,5-Diaminopyrimidine nucleoside triphosphate + Formate (R05046, EC 3.5.4.16). Catalysed by GTP cyclohydrolase IA: FOL2.
(3) 2,5-Diaminopyrimidine nucleoside triphosphate <=> 2,5-Diamino-6-(5'-triphosphoryl-3',4'-trihydroxy-2'-oxopentyl)-amino-4-oxopyrimidine (R05048, EC 3.5.4.16). Catalysed by GTP cyclohydrolase IA: FOL2.
(4) 2,5-Diamino-6-(5'-triphosphoryl-3',4'-trihydroxy-2'-oxopentyl)-amino-4-oxopyrimidine => 7,8-Dihydroneopterin 3'-triphosphate. 7,8-Dihydroneopterin 3'-triphosphate + H2O <=> 2,5-Diamino-6-(5'-triphosphoryl-3',4'-trihydroxy-2'-oxopentyl)-amino-4-oxopyrimidine (R04639, EC 3.5.4.16). Catalysed by GTP cyclohydrolase IA: FOL2.
(5) 7,8-Dihydroneopterin 3'-triphosphate => Dihydroneopterin phosphate. Reaction R04638. No gene is listed for this step.
(6) Dihydroneopterin phosphate => 7,8-Dihydroneopterin. Reaction R04621. No gene is listed for this step.
  Alternative to steps 5-6: 7,8-Dihydroneopterin 3'-triphosphate => 7,8-Dihydroneopterin. 7,8-Dihydroneopterin 3'-triphosphate + 3 H2O <=> 7,8-Dihydroneopterin + 3 Orthophosphate (R04620, EC 3.1.3.1). Catalysed by alkaline phosphatase: PHO8.
(7) 7,8-Dihydroneopterin => 6-(Hydroxymethyl)-7,8-dihydropterin. 7,8-Dihydroneopterin <=> Glycolaldehyde + 6-(Hydroxymethyl)-7,8-dihydropterin (R03504, EC 4.1.2.25). Catalysed by dihydroneopterin aldolase / 2-amino-4-hydroxy-6-hydroxymethyldihydropteridine diphosphokinase / dihydropteroate synthase: FOL1 (YNL256W).
(8) 6-(Hydroxymethyl)-7,8-dihydropterin => 6-Hydroxymethyl-7,8-dihydropterin diphosphate. ATP + 6-(Hydroxymethyl)-7,8-dihydropterin <=> AMP + 6-Hydroxymethyl-7,8-dihydropterin diphosphate (R03503, EC 2.7.6.3). Catalysed by dihydroneopterin aldolase / 2-amino-4-hydroxy-6-hydroxymethyldihydropteridine diphosphokinase / dihydropteroate synthase: FOL1.
(9) From the product of step 7: 6-(Hydroxymethyl)-7,8-dihydropterin => Dihydropteroate. 6-(Hydroxymethyl)-7,8-dihydropterin + 4-Aminobenzoate <=> Dihydropteroate + H2O (R03066, EC 2.5.1.15). Catalysed by dihydroneopterin aldolase / 2-amino-4-hydroxy-6-hydroxymethyldihydropteridine diphosphokinase / dihydropteroate synthase: FOL1.
(10) From the product of step 8: 6-Hydroxymethyl-7,8-dihydropterin diphosphate => Dihydropteroate. 6-Hydroxymethyl-7,8-dihydropterin diphosphate + 4-Aminobenzoate <=> Diphosphate + Dihydropteroate (R03067, EC 2.5.1.15). Catalysed by dihydroneopterin aldolase / 2-amino-4-hydroxy-6-hydroxymethyldihydropteridine diphosphokinase / dihydropteroate synthase: FOL1.
(11) Dihydropteroate => Dihydrofolate. ATP + Dihydropteroate + L-Glutamate <=> ADP + Orthophosphate + Dihydrofolate (R02237, EC 6.3.2.12, 6.3.2.17). Catalysed by folylpolyglutamate synthase: MET7 (YOR241W); dihydrofolate synthase: RMA1 (YKL132C), FOL3 (YMR113W).
(12) Dihydrofolate <=> Tetrahydrofolate. Tetrahydrofolate + NAD+ <=> Dihydrofolate + NADH + H+ (R00936, EC 1.5.1.3). Catalysed by dihydrofolate reductase: DFR1 (YOR236W). Alternatively: Tetrahydrofolate + NADP+ <=> Dihydrofolate + NADPH + H+ (R00939, EC 1.5.1.3). Catalysed by dihydrofolate reductase: DFR1.

[Reaction sequence 15 (genes listed for only part of it)]
(1) L-Glutamyl-tRNA(Glu) => (S)-4-Amino-5-oxopentanoate. Reaction R04109. No gene is listed for this step.
(2) (S)-4-Amino-5-oxopentanoate => 5-Aminolevulinate. Reaction R02272. No gene is listed for this step.
(3) 5-Aminolevulinate => Porphobilinogen. Reaction R00036 (HEM2), as in step 2 of reaction sequence 2.
(4) Porphobilinogen => Hydroxymethylbilane. Reaction R00084 (HEM3), as in step 3 of reaction sequence 2.
(5) Hydroxymethylbilane => Uroporphyrinogen III. Reaction R03165 (HEM4), as in step 4 of reaction sequence 2.
(6) Uroporphyrinogen III => Precorrin 2. 2 S-Adenosyl-L-methionine + Uroporphyrinogen III <=> 2 S-Adenosyl-L-homocysteine + Precorrin 2 (R03194, EC 2.1.1.107). Catalysed by uroporphyrin-III C-methyltransferase: MET1 (YKR069W).
(7) Precorrin 2 => Sirohydrochlorin. Precorrin 2 + NAD+ <=> Sirohydrochlorin + NADH + H+ (R03947, EC 1.3.1.76). Catalysed by precorrin-2 dehydrogenase / sirohydrochlorin ferrochelatase: MET8 (YBR213W).
(8) Sirohydrochlorin => Siroheme. Siroheme + 2 H+ <=> Fe2+ + Sirohydrochlorin (R02864, EC 4.99.1.4). Catalysed by precorrin-2 dehydrogenase / sirohydrochlorin ferrochelatase: MET8.

[Reaction sequence 16 (genes listed for only part of it)]
(1) L-Glutamyl-tRNA(Glu) => (S)-4-Amino-5-oxopentanoate. Reaction R04109. No gene is listed for this step.
(2) (S)-4-Amino-5-oxopentanoate => 5-Aminolevulinate. Reaction R02272. No gene is listed for this step.
(3) 5-Aminolevulinate => Porphobilinogen. Reaction R00036 (HEM2), as in step 2 of reaction sequence 2.
(4) Porphobilinogen => Hydroxymethylbilane. Reaction R00084 (HEM3), as in step 3 of reaction sequence 2.
(5) Hydroxymethylbilane => Uroporphyrinogen III. Reaction R03165 (HEM4), as in step 4 of reaction sequence 2.
(6) Uroporphyrinogen III => Coproporphyrinogen III. Reaction R03197 (HEM12), as in step 5 of reaction sequence 2.
(7) Coproporphyrinogen III => Coproporphyrin III. Coproporphyrinogen III + 3 Oxygen <=> Coproporphyrin III + 3 Hydrogen peroxide (R04178, EC 1.3.3.15). Catalysed by protoporphyrinogen/coproporphyrinogen III oxidase: HEM14.
(8) Coproporphyrin III => Fe-coproporphyrin III. Fe-coproporphyrin III + 2 H+ <=> Coproporphyrin III + Fe2+ (R11329, EC 4.99.1.9). Catalysed by protoporphyrin/coproporphyrin ferrochelatase: HEM15.
(9) Fe-coproporphyrin III => Heme. Reaction R11522. No gene is listed for this step.

[Reaction sequence 17 (genes listed for only part of it)]
(1) Pimeloyl-[acyl-carrier protein] => 8-Amino-7-oxononanoate. Reaction R10124. No gene is listed for this step.
(2) New starting compound: Pimeloyl-CoA => 8-Amino-7-oxononanoate. Reaction R03210. No gene is listed for this step.
(3) 8-Amino-7-oxononanoate => 7,8-Diaminononanoate. S-Adenosyl-L-methionine + 8-Amino-7-oxononanoate <=> S-Adenosyl-4-methylthio-2-oxobutanoate + 7,8-Diaminononanoate (R03231, EC 2.6.1.62). Catalysed by adenosylmethionine---8-amino-7-oxononanoate aminotransferase: BIO3 (YNR058W).
(4) 7,8-Diaminononanoate => Dethiobiotin. ATP + 7,8-Diaminononanoate + CO2 <=> ADP + Orthophosphate + Dethiobiotin (R03182, EC 6.3.3.3). Catalysed by dethiobiotin synthetase: BIO4 (YNR057C).
(5) Dethiobiotin => Biotin. Dethiobiotin + Sulfur donor + 2 S-Adenosyl-L-methionine + 2 e- + 2 H+ <=> Biotin + 2 L-Methionine + 2 5'-Deoxyadenosine (R01078, EC 2.8.1.6). Catalysed by biotin synthase: BIO2 (YGR286C).

[Reaction sequence 18]
(1) L-Glutamate => gamma-L-Glutamyl-L-cysteine. ATP + L-Glutamate + L-Cysteine <=> ADP + Orthophosphate + gamma-L-Glutamyl-L-cysteine (R00894, EC 6.3.2.2). Catalysed by glutamate---cysteine ligase catalytic subunit: GSH1 (YJL101C).
(2) gamma-L-Glutamyl-L-cysteine => Glutathione. ATP + gamma-L-Glutamyl-L-cysteine + Glycine <=> ADP + Orthophosphate + Glutathione (R00497, EC 6.3.2.3). Catalysed by glutathione synthase: GSH2 (YOL049W).

[Further reactions]
  L-Glutamate => L-Glutamyl-tRNA(Glu). tRNA(Glu) + L-Glutamate + ATP <=> L-Glutamyl-tRNA(Glu) + Diphosphate + AMP (R05578, EC 6.1.1.17). Catalysed by glutamyl-tRNA synthetase: GUS1 (YGL245W), MSE1 (YOL033W).
  Malonyl-[acp] methyl ester => 3-Ketoglutaryl-[acp] methyl ester. Malonyl-[acp] methyl ester + Malonyl-[acyl-carrier protein] <=> 3-Ketoglutaryl-[acp] methyl ester + CO2 + Acyl-carrier protein (R10115, EC 2.3.1.179). Catalysed by 3-oxoacyl-[acyl-carrier-protein] synthase II: CEM1 (YER061C).
  3-Ketoglutaryl-[acp] methyl ester => 3-Hydroxyglutaryl-[acp] methyl ester. 3-Ketoglutaryl-[acp] methyl ester + NADPH + H+ <=> 3-Hydroxyglutaryl-[acp] methyl ester + NADP+ (R10116, EC 1.1.1.100). Catalysed by 3-oxoacyl-[acyl-carrier protein] reductase: OAR1 (YKL055C).
  Glutaryl-[acp] methyl ester => 3-Ketopimeloyl-[acp] methyl ester. Glutaryl-[acp] methyl ester + Malonyl-[acyl-carrier protein] <=> 3-Ketopimeloyl-[acp] methyl ester + CO2 + Acyl-carrier protein (R10119, EC 2.3.1.179). Catalysed by 3-oxoacyl-[acyl-carrier-protein] synthase II: CEM1.
  3-Ketopimeloyl-[acp] methyl ester => 3-Hydroxypimeloyl-[acp] methyl ester. 3-Ketopimeloyl-[acp] methyl ester + NADPH + H+ <=> 3-Hydroxypimeloyl-[acp] methyl ester + NADP+ (R10120, EC 1.1.1.100). Catalysed by 3-oxoacyl-[acyl-carrier protein] reductase: OAR1.
  4-Hydroxy-3-polyprenylbenzoate => 2-Polyprenylphenol. 2-Polyprenylphenol + CO2 <=> 4-Hydroxy-3-polyprenylbenzoate (R04985, EC 4.1.1.98). Catalysed by flavin prenyltransferase: PAD1 (YDR538W).
  5-Methoxy-2-methyl-3-(all-trans-polyprenyl)benzene-1,4-diol => 3-Demethylubiquinol. 5-Methoxy-2-methyl-3-(all-trans-polyprenyl)benzene-1,4-diol + Reduced acceptor + Oxygen <=> 3-Demethylubiquinol + Acceptor + H2O (R12067, EC 1.14.99.60). Catalysed by 3-demethoxyubiquinol 3-hydroxylase: CAT5.
  D-Fructose 6-phosphate => D-Mannose 6-phosphate. D-Mannose 6-phosphate <=> D-Fructose 6-phosphate (R00772, EC 5.3.1.8). Catalysed by mannose-6-phosphate isomerase: PMI40 (YER003C).
  D-Mannose 6-phosphate <=> D-Mannose 1-phosphate (R01818, EC 5.4.2.8). Catalysed by phosphomannomutase: SEC53 (YFL045C).
  D-Mannose 1-phosphate => GDP-mannose. GTP + D-Mannose 1-phosphate <=> Diphosphate + GDP-mannose (R00885, EC 2.7.7.13). Catalysed by mannose-1-phosphate guanylyltransferase: PSA1 (YDL055C).
  D-Glucose 1-phosphate => UDP-glucose. UTP + D-Glucose 1-phosphate <=> Diphosphate + UDP-glucose (R00289, EC 2.7.7.9). Catalysed by UTP--glucose-1-phosphate uridylyltransferase: YHL012W, UGP1 (YKL035W).
  D-Glucuronate => L-Gulonate. L-Gulonate + NADP+ <=> D-Glucuronate + NADPH + H+ (R01481, EC 1.1.1.2). Catalysed by alcohol dehydrogenase (NADP+): ADH7 (YCR105W), ADH6 (YMR318C).
  2-Oxo-3-hydroxy-4-phosphobutanoate <=> O-Phospho-4-hydroxy-L-threonine. O-Phospho-4-hydroxy-L-threonine + 2-Oxoglutarate <=> 2-Oxo-3-hydroxy-4-phosphobutanoate + L-Glutamate (R05085, EC 2.6.1.52). Catalysed by phosphoserine aminotransferase: SER1 (YOR184W).
  Pyridoxine phosphate => Pyridoxal phosphate. Pyridoxine phosphate + Oxygen <=> Hydrogen peroxide + Pyridoxal phosphate (R00278, EC 1.4.3.5). Catalysed by pyridoxamine 5'-phosphate oxidase: PDX3 (YBR035C), YGR017W.
  L-Valine <=> 3-Methyl-2-oxobutanoic acid. L-Valine + 2-Oxoglutarate <=> 3-Methyl-2-oxobutanoic acid + L-Glutamate (R01214, EC 2.6.1.42). Catalysed by branched-chain amino acid aminotransferase: BAT1 (YHR208W), BAT2 (YJR148W).
  8-Amino-7-(carboxyamino)nonanoate => Dethiobiotin. 8-Amino-7-(carboxyamino)nonanoate + ATP <=> Dethiobiotin + ADP + Orthophosphate (R12934, EC 6.3.3.3). Catalysed by dethiobiotin synthetase: BIO4.
  D-Ribose 5-phosphate + D-Glyceraldehyde 3-phosphate + L-Glutamine => Pyridoxal phosphate. D-Ribose 5-phosphate + D-Glyceraldehyde 3-phosphate + L-Glutamine <=> Pyridoxal phosphate + L-Glutamate + 3 H2O + Orthophosphate (R10089, EC 4.3.3.6). Catalysed by pyridoxal 5'-phosphate synthase pdxS subunit: SNZ3 (YFL059W), SNZ1 (YMR096W), SNZ2 (YNL333W); pyridoxal 5'-phosphate synthase pdxT subunit: SNO3 (YFL060C), SNO1 (YMR095C), SNO2 (YNL334C).
  Chorismate => 4-Amino-4-deoxychorismate. Chorismate + L-Glutamine <=> 4-Amino-4-deoxychorismate + L-Glutamate (R01716, EC 2.6.1.85). Catalysed by para-aminobenzoate synthetase: ABZ1 (YNR033W).
  4-Amino-4-deoxychorismate => 4-Aminobenzoate. 4-Amino-4-deoxychorismate <=> 4-Aminobenzoate + Pyruvate (R05553, EC 4.1.3.38). Catalysed by 4-amino-4-deoxychorismate lyase: ABZ2 (YMR289W).
  Phylloquinone => Phylloquinol. Phylloquinone + NADH + H+ <=> Phylloquinol + NAD+ (R03816, EC 1.6.5.2). Catalysed by NAD(P)H dehydrogenase (quinone): RFS1 (YBR052C), YCP4 (YCR004C), PST2 (YDR032C).
  Heme => Heme O. Heme + H2O + trans,trans-Farnesyl diphosphate <=> Heme O + Diphosphate (R07411, EC 2.5.1.141). Catalysed by heme o synthase: COX10 (YPL172C).
  Heme O => Heme A. Heme O + H2O + 2 Acceptor <=> Heme A + 2 Reduced acceptor (R07412, EC 1.17.99.9). Catalysed by heme a synthase: COX15 (YER141W).
  GTP => 7,8-Dihydroneopterin 3'-triphosphate. GTP + H2O <=> 7,8-Dihydroneopterin 3'-triphosphate + Formate (R00424, EC 3.5.4.16). Catalysed by GTP cyclohydrolase IA: FOL2.
  4-Methyl-5-(2-phosphooxyethyl)thiazole + 4-Amino-5-hydroxymethyl-2-methylpyrimidine diphosphate => Thiamin monophosphate. 4-Amino-5-hydroxymethyl-2-methylpyrimidine diphosphate + 4-Methyl-5-(2-phosphooxyethyl)thiazole <=> Diphosphate + Thiamin monophosphate (R03223, EC 2.5.1.3). Catalysed by thiamine-phosphate diphosphorylase / hydroxyethylthiazole kinase: THI6.
  Menaquinone => Menaquinol. Menaquinone + H+ + NADH <=> Menaquinol + NAD+ (R02964, EC 1.6.5.2). Catalysed by NAD(P)H dehydrogenase (quinone): RFS1, YCP4, PST2.
  NAD+ => NADP+. ATP + NAD+ <=> ADP + NADP+ (R00104, EC 2.7.1.23). Catalysed by NAD+ kinase: UTR1 (YJR049C).
  Dihydrofolate <=> Folate. Dihydrofolate + NAD+ <=> Folate + NADH + H+ (R02235, EC 1.5.1.3). Catalysed by dihydrofolate reductase: DFR1.
  Folate => Tetrahydrofolate. Tetrahydrofolate + 2 NAD+ <=> Folate + 2 NADH + 2 H+ (R00937, EC 1.5.1.3). Catalysed by dihydrofolate reductase: DFR1.
  Tetrahydrofolate <=> THF-L-glutamate. ATP + Tetrahydrofolate + L-Glutamate <=> ADP + Orthophosphate + THF-L-glutamate (R00942, EC 6.3.2.17). Catalysed by folylpolyglutamate synthase: MET7.
  Folate => Tetrahydrofolate. Tetrahydrofolate + 2 NADP+ <=> Folate + 2 NADPH + 2 H+ (R00940, EC 1.5.1.3). Catalysed by dihydrofolate reductase: DFR1.
  Dihydrofolate <=> Folate. Dihydrofolate + NADP+ <=> Folate + NADPH + H+ (R02236, EC 1.5.1.3). Catalysed by dihydrofolate reductase: DFR1.
  Thiamine => 5-(2-Hydroxyethyl)-4-methylthiazole + 4-Amino-5-hydroxymethyl-2-methylpyrimidine. Thiamine + H2O <=> 4-Amino-5-hydroxymethyl-2-methylpyrimidine + 5-(2-Hydroxyethyl)-4-methylthiazole + H+ (R02133, EC 3.5.99.2). Catalysed by hydroxymethylpyrimidine/phosphomethylpyrimidine kinase / thiaminase: THI20, THI21.
  4-Amino-5-hydroxymethyl-2-methylpyrimidine => 4-Amino-2-methyl-5-(phosphooxymethyl)pyrimidine. ATP + 4-Amino-5-hydroxymethyl-2-methylpyrimidine <=> ADP + 4-Amino-2-methyl-5-(phosphooxymethyl)pyrimidine (R03471, EC 2.7.1.49). Catalysed by hydroxymethylpyrimidine/phosphomethylpyrimidine kinase / thiaminase: THI20, THI21.
  5-(2-Hydroxyethyl)-4-methylthiazole => 4-Methyl-5-(2-phosphooxyethyl)thiazole. ATP + 5-(2-Hydroxyethyl)-4-methylthiazole <=> ADP + 4-Methyl-5-(2-phosphooxyethyl)thiazole (R04448, EC 2.7.1.50). Catalysed by thiamine-phosphate diphosphorylase / hydroxyethylthiazole kinase: THI6.
  Enzyme N6-(dihydrolipoyl)lysine <=> Enzyme N6-(lipoyl)lysine. Enzyme N6-(dihydrolipoyl)lysine + NAD+ <=> Enzyme N6-(lipoyl)lysine + NADH + H+ (R07618, EC 1.8.1.4). Catalysed by dihydrolipoyl dehydrogenase: LPD1 (YFL018C).
  Pyridoxal <=> Pyridoxal phosphate. ATP + Pyridoxal <=> ADP + Pyridoxal phosphate (R00174, EC 2.7.1.35). Catalysed by pyridoxine kinase: BUD16 (YEL029C), BUD17 (YNR027W).
  L-Methionine => S-Adenosyl-L-methionine. Orthophosphate + Diphosphate + S-Adenosyl-L-methionine <=> ATP + L-Methionine + H2O (R00177, EC 2.5.1.6). Catalysed by S-adenosylmethionine synthetase: SAM2 (YDR502C), SAM1 (YLR180W).
  Nicotinamide => Nicotinate. Nicotinamide + H2O <=> Nicotinate + Ammonia (R01268, EC 3.5.1.19). Catalysed by nicotinamidase: PNC1 (YGL037C).
  Nicotinate => Nicotinate D-ribonucleotide. Nicotinate D-ribonucleotide + Diphosphate + ADP + Orthophosphate <=> Nicotinate + 5-Phospho-alpha-D-ribose 1-diphosphate + ATP + H2O + H+ (R01724, EC 6.3.4.21). Catalysed by nicotinate phosphoribosyltransferase: NPT1 (YOR209C).
  Pyridoxine <=> Pyridoxine phosphate. ATP + Pyridoxine <=> ADP + Pyridoxine phosphate (R01909, EC 2.7.1.35). Catalysed by pyridoxine kinase: BUD16, BUD17.
  L-Cysteine => [Enzyme]-S-sulfanylcysteine. [Enzyme]-cysteine + L-Cysteine <=> [Enzyme]-S-sulfanylcysteine + L-Alanine (R07460, EC 2.8.1.7). Catalysed by cysteine desulfurase: NFS1 (YCL017C).
  7,8-Dihydrobiopterin => Tetrahydrobiopterin. Tetrahydrobiopterin + NADP+ <=> 7,8-Dihydrobiopterin + NADPH + H+ (R11765, EC 1.5.1.3). Catalysed by dihydrofolate reductase: DFR1.
  THF-polyglutamate <=> THF-polyglutamate. ATP + THF-polyglutamate(n) + L-Glutamate <=> ADP + Orthophosphate + THF-polyglutamate(n+1) (R04241, EC 6.3.2.17). Catalysed by folylpolyglutamate synthase: MET7.

This pathway is Biosynthesis of cofactors - Saccharomyces cerevisiae (budding yeast).
KEGG pathway sce01240

[Modules complete in this genome]
  Ubiquinone biosynthesis, eukaryotes, 4-hydroxybenzoate + polyprenyl-PP => ubiquinone (M00128)
  Adenine ribonucleotide biosynthesis, IMP => ADP,ATP (M00049)
  De novo pyrimidine biosynthesis, glutamine (+ PRPP) => UMP (M00051)
  Pyrimidine ribonucleotide biosynthesis, UMP => UDP/UTP,CDP/CTP (M00052)
  C1-unit interconversion, eukaryotes (M00141)
  Coenzyme A biosynthesis, pantothenate => CoA (M00120)
  Heme biosynthesis, animals and fungi, glycine => heme (M00868)
  Lipoic acid biosynthesis, eukaryotes, octanoyl-ACP => dihydrolipoyl-H (M00882)
  Lipoic acid biosynthesis, octanoyl-CoA => dihydrolipoyl-E2 (M00884)
  Riboflavin biosynthesis, fungi, GTP => riboflavin/FMN/FAD (M00911)
  Pantothenate biosynthesis, 2-oxoisovalerate/spermine => pantothenate (M00913)
  NAD biosynthesis, tryptophan => quinolinate => NAD (M00912)
  Pyridoxal phosphate biosynthesis, R5P + glyceraldehyde-3P + glutamine => pyridoxal-P (M00916)
  Thiamine biosynthesis, pyridoxal-5P => TMP/thiamine/TPP (M00898)
